Fatty acid oxidation in Klebsiella pneumoniae subsp. pneumoniae MGH 78578
Subsystem of Klebsiella (TobyL98/RP2_gutFBA), a genome-scale metabolic model of Klebsiella pneumoniae subsp. pneumoniae MGH 78578. It holds 20 reactions and 12 genes.

1. acetyl-CoA C-acyltransferase (butanoyl-CoA) (r), EC 2.3.1.16, 2.3.1.9
   Acetyl-CoA + Butanoyl-CoA ⇌ CoA + 3-Oxohexanoyl-CoA  (cytosol)
   Genes: 272620.3.peg.1481 or 272620.3.peg.1711 or 272620.3.peg.1711 or 272620.3.peg.2069 or 272620.3.peg.2069 or 272620.3.peg.2735 or 272620.3.peg.2735 or 272620.3.peg.3272 or 272620.3.peg.3272 or 272620.3.peg.4372 or 272620.3.peg.4372

2. acetyl-CoA C-acyltransferase (hexanoyl-CoA) (r), EC 2.3.1.9
   Acetyl-CoA + Hexanoyl-CoA (n-C6:0CoA) ⇌ CoA + 3-Oxooctanoyl-CoA  (cytosol)
   Genes: 272620.3.peg.1711 or 272620.3.peg.2069 or 272620.3.peg.2735 or 272620.3.peg.3272 or 272620.3.peg.4372

3. acetyl-CoA C-acyltransferase (octanoyl-CoA) (r), EC 2.3.1.16, 2.3.1.9
   Acetyl-CoA + Octanoyl-CoA (n-C8:0CoA) ⇌ CoA + 3-Oxodecanoyl-CoA  (cytosol)
   Genes: 272620.3.peg.1711 or 272620.3.peg.2069 or 272620.3.peg.2735 or 272620.3.peg.3272 or 272620.3.peg.4372

4. acetyl-CoA C-acyltransferase (decanoyl-CoA) (r), EC 2.3.1.9
   Acetyl-CoA + Decanoyl-CoA (n-C10:0CoA) ⇌ CoA + 3-Oxododecanoyl-CoA  (cytosol)
   Genes: 272620.3.peg.1711 or 272620.3.peg.2069 or 272620.3.peg.2735 or 272620.3.peg.3272 or 272620.3.peg.4372

5. acetyl-CoA C-acyltransferase (dodecanoyl-CoA) (r), EC 2.3.1.16, 2.3.1.9
   Acetyl-CoA + Dodecanoyl-CoA (n-C12:0CoA) ⇌ CoA + 3-Oxotetradecanoyl-CoA  (cytosol)
   Genes: 272620.3.peg.1711 or 272620.3.peg.2069 or 272620.3.peg.2735 or 272620.3.peg.3272 or 272620.3.peg.4372

6. acetyl-CoA carboxylase, EC 6.4.1.2
   Acetyl-CoA + ATP + Bicarbonate → H+ + phosphate + ADP + Malonyl-CoA  (cytosol)
   Genes: 272620.3.peg.1483

7. Malonyl-CoA-ACP transacylase, EC 2.3.1.-, 2.3.1.0, 2.3.1.39
   acyl carrier protein + Malonyl-CoA ⇌ CoA + Malonyl-[acyl-carrier protein]  (cytosol)
   Genes: 272620.3.peg.1107 or 272620.3.peg.1564

8. Acetyl-CoA ACP transacylase, EC 2.3.1.-, 2.3.1.179, 2.3.1.180
   acyl carrier protein + Acetyl-CoA ⇌ CoA + Acetyl-ACP  (cytosol)
   Genes: 272620.3.peg.1106 and 272620.3.peg.1110

9. fatty-acid--CoA ligase (tetradecanoate)
   CoA + ATP + tetradecanoate (n-C14:0) ⇌ AMP + Diphosphate + Tetradecanoyl-CoA (n-C14:0CoA)  (cytosol)
   Genes: 272620.3.peg.2334

10. acetyl-CoA C-acyltransferase (tetradecanoyl-CoA) (r), EC 2.3.1.155, 2.3.1.16, 2.3.1.9
   Acetyl-CoA + Tetradecanoyl-CoA (n-C14:0CoA) ⇌ CoA + 3-oxopalmitoyl-CoA(4-)  (cytosol)
   Genes: 272620.3.peg.1711 or 272620.3.peg.2069 or 272620.3.peg.2735 or 272620.3.peg.3272 or 272620.3.peg.4372

11. fatty-acid--CoA ligase (hexadecanoate), EC 6.2.1.3
   CoA + ATP + Hexadecanoate (n-C16:0) ⇌ AMP + Diphosphate + Palmitoyl-CoA (n-C16:0CoA)  (cytosol)
   Genes: 272620.3.peg.2334

12. fatty-acid--CoA ligase (hexadecenoate)
   CoA + ATP + Hexadecenoate (n-C16:1) ⇌ AMP + Diphosphate + Hexadecenoyl-CoA (n-C16:1CoA)  (cytosol)
   Genes: 272620.3.peg.2334

13. fatty-acid--CoA ligase (octadecanoate), EC 6.2.1.3
   CoA + ATP + octadecanoate (n-C18:0) ⇌ AMP + Diphosphate + Stearoyl-CoA (n-C18:0CoA)  (cytosol)
   Genes: 272620.3.peg.2334

14. fatty-acid--CoA ligase (octadecenoate)
   CoA + ATP + octadecenoate (n-C18:1) ⇌ AMP + Diphosphate + Octadecenoyl-CoA (n-C18:1CoA)  (cytosol)
   Genes: 272620.3.peg.2334

15. fatty-acid--CoA ligase (ANTEISO15)
   CoA + ATP + Fatty acid (Anteiso-C15:0) ⇌ AMP + Diphosphate + fa4coa,Anteiso-C15:0 CoA Anteisopentadecanoyl-CoA  (cytosol)
   Genes: 272620.3.peg.2334

16. fatty-acid--CoA ligase (ANTEISO17)
   CoA + ATP + Fatty acid (Anteiso-C17:0) ⇌ AMP + Diphosphate + fa12coa,Anteiso-C17:0 CoA Anteisoheptadecanoyl-CoA  (cytosol)
   Genes: 272620.3.peg.2334

17. fatty-acid--CoA ligase (ISO14)
   CoA + ATP + Fatty acid (Iso-C14:0) ⇌ AMP + Diphosphate + fa1coa,Iso-C14:0 CoA Isotetradecanoyl-CoA  (cytosol)
   Genes: 272620.3.peg.2334

18. fatty-acid--CoA ligase (ISO15)
   CoA + ATP + Fatty acid (Iso-C15:0) ⇌ AMP + Diphosphate + fa3coa,Iso-C15:0 CoA Isopentadecanoyl-CoA  (cytosol)
   Genes: 272620.3.peg.2334

19. fatty-acid--CoA ligase (ISO16)
   CoA + ATP + Fatty acid (iso-C16:0) ⇌ AMP + Diphosphate + fa6coa,Iso-C16:0 CoA Isohexadecanoyl-CoA  (cytosol)
   Genes: 272620.3.peg.2334

20. fatty-acid--CoA ligase (ISO17)
   CoA + ATP + Fatty acid (Iso-C17:0) ⇌ AMP + Diphosphate + fa11coa, Iso-C17:0 CoA Isoheptadecanoyl-CoA  (cytosol)
   Genes: 272620.3.peg.2334